61648.5 (emmamglass/ProbioticsAndWomensHealth): Nitrotoluene degradation
Organism: Kluyvera intermedia
4 reactions and 5 genes.
The model file names no subsystems; reactions are grouped by the subsystem or pathway that their identifiers have in BiGG, VMH, KEGG or MetaCyc, so a group may be only a fragment of its pathway.
Identifiers like mav:MAV_0595 are KEGG genes, often of other species, which seem to stand in for this genome's matching genes.

- 2,4-Diamino-6-nitrotoluene + Acetyl-CoA -> 4-Acetamido-2-amino-6-nitrotoluene + CoA in the cytosol. acetyl-CoA:2,4-diamino-6-nitrotoluene N-acetyltransferase (EC 2.3.1.5), encoded by mav:MAV_0595.
- Trinitrotoluene + 2 NADPH + 2 H+ <-> 4-Hydroxylamino-2,6-dinitrotoluene + H2O + 2 NADP in the cytosol. rxn07804 (EC 1.-.-.-), encoded by kin:AB182_10525 or kin:AB182_25510 or kin:AB182_16840 or kin:AB182_08315.
- 2 NADH + 2 H+ + Trinitrotoluene <-> H2O + 2 NAD + 4-Hydroxylamino-2,6-dinitrotoluene in the cytosol. rxn07807 (EC 1.-.-.-), encoded by kin:AB182_10525 or kin:AB182_25510 or kin:AB182_16840 or kin:AB182_08315.
- 2 NADH + 2 H+ + Trinitrotoluene <-> 2-Hydroxylamino-4,6-dinitrotoluene + H2O + 2 NAD in the cytosol. rxn07832 (EC 1.-.-.-), encoded by kin:AB182_10525 or kin:AB182_25510 or kin:AB182_16840 or kin:AB182_08315.

Genes: mav:MAV_0595, kin:AB182_10525, kin:AB182_25510, kin:AB182_16840, kin:AB182_08315